One subsystem of Gut microbiome atlas model msp_0455, a genome-scale metabolic model of Candidatus Gastranaerophilales sp1 (metagenomic species pangenome msp_0455): 5 reactions.
The model file names no subsystems; reactions are grouped by the subsystem or pathway that their identifiers have in BiGG, VMH, KEGG or MetaCyc, so a group may be only a fragment of its pathway.

reaction | equation | compartment | EC | gene rule | PMID
acetaldehyde:NAD+ oxidoreductase (CoA-acetylating) | NAD + CoA + Acetaldehyde -> NADH + Acetyl-CoA + H+ | cytosol | 1.2.1.10 | - | -
L-Phenylalanine:2-oxoglutarate aminotransferase | 2-Oxoglutarate + L-Phenylalanine <-> L-Glutamate + Phenylpyruvate | cytosol | 2.6.1.1, 2.6.1.1, 2.6.1.9, 2.6.1.5, 2.6.1.57, 2.6.1.58, 2.6.1.9 | - | -
D-Phenylalanine:2-oxoglutarate aminotransferase | 2-Oxoglutarate + D-Phenylalanine <-> Phenylpyruvate + D-Glutamate | cytosol | 2.6.1.21 | - | -
S-Adenosyl-L-methionine:caffeoyl-CoA 3-O-methyltransferase | S-Adenosyl-L-methionine + Caffeoyl-CoA -> S-Adenosyl-homocysteine + H+ + Feruloyl-CoA | cytosol | 2.1.1.104 | - | -
2-phenylacetamide amidohydrolase | H2O + H+ + 2-Phenylacetamide <-> NH3 + PACT | cytosol | 3.5.1.4 | - | -

Subsystem: Phenylalanine metabolism